53345.74 (emmamglass/Bacterial_Pathogens_GENRE_Database): Starch and sucrose metabolism
Organism: Enterococcus durans
19 reactions and 29 genes.
The model file names no subsystems; reactions are grouped by the subsystem or pathway that their identifiers have in BiGG, VMH, KEGG or MetaCyc, so a group may be only a fragment of its pathway.
The model names genes by KEGG entries, such as ecas:ECBG_00066. These are probably homologs, not this organism's own genes.

reaction | equation | compartment | EC | gene rule | PMID
rxn15194_c: D-xylose xylohydrolase | H2O -> beta-D-Xylose | cytosol | 3.2.1.37 | ecas:ECBG_00066 or hol:HORIV_58920 or edu:LIU_03500 or hals:D7D81_00185 or paea:R70723_24165 | -
rxn06316_c: Cyclomaltodextrin dextrin-hydrolase (decyclizing) | Cyclomaltodextrin + H2O <-> Maltodextrin | cytosol | 3.2.1.54 | edu:LIU_08405 | -
rxn06403_c: D-Glucoside glucohydrolase | D-Glucoside + H2O <-> ROH + D-Glucose | cytosol | 3.2.1.21 | edu:LIU_08025 or noa:BKM31_32915 or now:GBF35_11770 | -
rxn06618_c: Sucrose:2,1-beta-D-fructan 1-beta-D-fructosyltransferase | D-Glucose -> Sucrose | cytosol | 2.4.1.9 | cpat:CLPA_c06780 | -
rxn15604_c: R06212 | Sucrose + Protein N-pros-phosphohistidine <-> 6-Phosphosucrose + Protein histidine | cytosol | 2.7.1.69 | rum:CK1_30570 or edu:LIU_04715 or ssq:SSUD9_1825 or ceu:A7L45_02215 | -
rxn15449_c: Protein-N(pai)-phosphohistidine:sugar N(pai)-phosphotransferase | Maltose + Protein N-pros-phosphohistidine <-> maltose-6-phosphate + Protein histidine | cytosol | 2.7.1.69 | edu:LIU_04200 or lrn:CMV25_11085 or edu:LIU_04435 | -
rxn15075_c: Maltose-6'-phosphate 6-phosphoglucohydrolase | H2O + maltose-6-phosphate <-> ALPHA-D-GLUCOSE + 6-O-phosphonato-alpha-D-glucopyranose | cytosol | 3.2.1.122 | elp:P12B_c3817 | -
rxn15222_c: Maltose:phosphate 1-beta-D-glucosyltransferase | beta-D-Glucose 1-phosphate + ALPHA-D-GLUCOSE -> Phosphate + Maltose | cytosol | 2.4.1.8 | edu:LIU_00015 | -
rxn32595_c: maltose glucohydrolase | H2O + Maltose <-> 2 ALPHA-D-GLUCOSE | cytosol | 3.2.1.20 | edu:LIU_08240 | -
rxn15073_c: Alpha,Alpha-Trehalose-6-Phosphate Phosphoglucohydrolase | Trehalose 6-phosphate + H2O <-> ALPHA-D-GLUCOSE + 6-O-phosphonato-alpha-D-glucopyranose | cytosol | 3.2.1.122 | edu:LIU_13175 or elp:P12B_c3817 | -
rxn15233_c: Isomaltose 6-alpha-D-glucanohydrolase | Brachiose + H2O <-> beta-D-Glucose + ALPHA-D-GLUCOSE | cytosol | 3.2.1.10 | cbe:Cbei_0735 | -
rxn33580_c: Cellobiose Glucohydrolase | H2O + CELB <-> 2 beta-D-Glucose | cytosol | 3.2.1.21 | edu:LIU_08025 or noa:BKM31_32915 or now:GBF35_11770 | -
rxn28256_c: R06088 | H2O + Sucrose <-> ALPHA-D-GLUCOSE + FRUCTOSE | cytosol | 3.2.1.20, 3.2.1.26, 3.2.1.48 | edu:LIU_08240 | -
rxn38344_c: Hexokinase | FRUCTOSE + ATP <-> ADP + H+ + 6-O-phosphonato-beta-D-fructofuranose | cytosol | 2.7.1.1, 2.7.1.4 | ehr:EHR_06535 | -
rxn11965_c: rxn11965 | TRHL + Protein N-pros-phosphohistidine <-> Trehalose 6-phosphate + Protein histidine | cytosol | 2.7.1.69 | edu:LIU_04435 | -
rxn37973_c: 1,4-alpha-D-glucan glucohydrolase | H2O -> beta-D-Glucose | cytosol | 3.2.1.21, 3.2.1.3 | edu:LIU_08025 or noa:BKM31_32915 or now:GBF35_11770 | -
rxn31426_c: 1,4-alpha-D-Glucan:orthophosphate alpha-D-glucosyltransferase | Glucose-1-phosphate + Amylose <-> Phosphate + Starch | cytosol | 2.4.1.1 | let:O77CONTIG1_04657 or theu:HPC62_18380 | -
rxn01967_c: beta-D-Glucose 1-phosphate 1,6-phosphomutase | beta-D-Glucose 1-phosphate <-> beta-D-Glucose 6-phosphate | cytosol | 5.4.2.6 | ega:AL523_01435 or edu:LIU_04635 or edu:LIU_00020 | -
rxn05800_c: UDP-glucose:glycogen 4-alpha-D-glucosyltransferase | UDP -> UDP-glucose | cytosol | 2.4.1.11, 2.4.1.12, 2.4.1.168 | cpat:CLPA_c16160 | -